Biotin metabolism in Vulgatibacter incomptus
Subsystem of KBase model GCF_001263175.1, a genome-scale metabolic model of Vulgatibacter incomptus. It holds 3 reactions and 3 genes.
The model file names no subsystems; reactions are grouped by the subsystem or pathway that their identifiers have in BiGG, VMH, KEGG or MetaCyc, so a group may be only a fragment of its pathway.

- L-Alanine + H+ + Pimeloyl-CoA -> CoA + CO2 + 8-Amino-7-oxononanoate in the cytosol. 6-Carboxyhexanoyl-CoA:L-alanine C-carboxyhexanoyltransferase (decarboxylating) (EC 2.3.1.47), encoded by AKJ08_RS11755. KEGG R03210.
- S-Adenosyl-L-methionine + 8-Amino-7-oxononanoate <-> 7-8-Diaminononanoate + S-Adenosyl-4-methylthio-2-oxobutanoate in the cytosol. S-Adenosyl-L-methionine:8-amino-7-oxononanoate aminotransferase (EC 2.6.1.62), encoded by AKJ08_RS16015. KEGG R03231.
- ATP + CO2 + 7-8-Diaminononanoate -> ADP + Phosphate + 3 H+ + Dethiobiotin in the cytosol. 7,8-Diaminononanoate:carbon-dioxide cyclo-ligase (EC 6.3.3.3), encoded by AKJ08_RS13100. KEGG R03182.

Genes: AKJ08_RS16015, AKJ08_RS13100, AKJ08_RS11755